# Cardiolipin Biosynthesis CL(22:6(4Z,7Z,10Z,13Z,16Z,19Z)/16:0/20:5(5Z,8Z,11Z,14Z,17Z)/20:3(11Z,14Z,17Z)) (SMP0684026)

Organism: Rattus norvegicus
Category: Metabolite Pathway / Metabolic

## Description
Cardiolipin (CL) is an important component of the inner mitochondrial membrane where it constitutes about 20% of the total lipid composition. It is essential for the optimal function of numerous enzymes that are involved in mitochondrial energy metabolism (Wikipedia). Cardiolipin biosynthesis occurs mainly in the mitochondria, but there also exists an alternative synthesis route for CDP-diacylglycerol that takes place in the endoplasmic reticulum. This second route may supplement this pathway. All membrane-localized enzymes are coloured dark green in the image. First, dihydroxyacetone phosphate (or glycerone phosphate) from glycolysis is used by the cytosolic enzyme glycerol-3-phosphate dehydrogenase [NAD(+)] to synthesize sn-glycerol 3-phosphate. Second, the mitochondrial outer membrane enzyme glycerol-3-phosphate acyltransferase esterifies an acyl-group to the sn-1 position of sn-glycerol 3-phosphate to form 1-acyl-sn-glycerol 3-phosphate (lysophosphatidic acid or LPA). Third, the enzyme 1-acyl-sn-glycerol-3-phosphate acyltransferase converts LPA into phosphatidic acid (PA or 1,2-diacyl-sn-glycerol 3-phosphate) by esterifying an acyl-group to the sn-2 position of the glycerol backbone. PA is then transferred to the inner mitochondrial membrane to continue cardiolipin synthesis. Fourth, magnesium-dependent phosphatidate cytidylyltransferase catalyzes the conversion of PA into CDP-diacylglycerol. Fifth, CDP-diacylglycerol--glycerol-3-phosphate 3-phosphatidyltransferase synthesizes phosphatidylglycerophosphate (PGP). Sixth, phosphatidylglycerophosphatase and protein-tyrosine phosphatase dephosphorylates PGP to form phosphatidylglycerol (PG). Last, cardiolipin synthase catalyzes the synthesis of cardiolipin by transferring a phosphatidyl group from a second CDP-diacylglycerol to PG. It requires a divalent metal cation cofactor.

## References
PMID 15057822, PMID 22673903, PMID 15489334, PMID 15632090